modelKMX_galactosidase (edkerk/pcSecYeastSpecies): Reactions with no subsystem (part 34 of 113)
Organism: an organism or community that the file does not name
17129 reactions and 738 genes.

- KLMA_60074_misf_G1 -> KLMA_60074_misf_G2 in the endoplasmic reticulum. KLMA_60074_ER no real function3, no gene assigned.
- KLMA_60074_misf_G2 -> KLMA_60074_misf_G3 in the endoplasmic reticulum. KLMA_60074_ER no real function4, no gene assigned.
- KLMA_60074_misf_G3 -> KLMA_60074_misf_G4 in the endoplasmic reticulum. KLMA 60074 GPImisfoldII, no gene assigned.
- KLMA_60074_misf_G4 -> KLMA_60074_misf_G5 in the endoplasmic reticulum. KLMA_60074_Survaliancecplx formation of misfoled protein_Yos9p_Hrd3p_Hrd1p_Usa1p_Der1p, no gene assigned.
- KLMA 60074 misf G6 -> KLMA 60074 misfolding in the cytoplasm. KLMA 60074 ERAD sec Dsk2p Rad23p Uba1p complex, no gene assigned.
- KLMA 60074 misfolding -> KLMA 60074 subunit in the cytoplasm. KLMA_60074_degradation_misfolding_c, no gene assigned.
- 755 ATP + 755 H2O + KLMA 60074 subunit -> 755 H+ + 755 ADP + 755 phosphate + 47 L-glycine + 42 L-serine + 21 L-glutamate + 6 L-glutamine + 24 L-aspartate + 51 L-alanine + 21 L-asparagine + 14 L-arginine + 20 L-threonine + 8 L-cysteine + 10 L-tryptophan + 14 L-methionine + 67 L-leucine + 42 L-valine + 53 L-isoleucine + 41 L-lysine + 22 L-proline + 7 L-histidine + 39 L-phenylalanine + 33 L-tyrosine in the cytoplasm. r_KLMA_60074_subunit_degradation, no gene assigned.
- KLMA_60074_misf -> KLMA_60074_misf2 in the endoplasmic reticulum. KLMA_60074_cycle_accumulation, no gene assigned.
- KLMA_60074[Golgi] -> KLMA 60074 mature[Golgi] in the Golgi. KLMA_60074 Mature, no gene assigned.
- PDI-ox + KLMA_60077_Kar2ATPcplx -> PDI + KLMA_60077_DSB in the endoplasmic reticulum. KLMA_60077_DSB_PDI_II_PDI1_ERV2_Ero1p_complex Formation of folding complex with Kar2ATP and disulfide bond formation, no gene assigned.
- KLMA_60077_DSB_misf_G1 -> KLMA_60077_DSB_misf_G2 in the endoplasmic reticulum. KLMA_60077_DSB_ER no real function3, no gene assigned.
- KLMA_60077_DSB_misf_G2 -> KLMA_60077_DSB_misf_G3 in the endoplasmic reticulum. KLMA_60077_DSB_ER no real function4, no gene assigned.
- KLMA_60077_DSB_misf_G3 -> KLMA_60077_DSB_misf_G4 in the endoplasmic reticulum. KLMA 60077 DSB GPImisfoldII, no gene assigned.
- KLMA_60077_DSB_misf_G4 -> KLMA_60077_DSB_misf_G5 in the endoplasmic reticulum. KLMA_60077_DSB_Survaliancecplx formation of misfoled protein_Yos9p_Hrd3p_Hrd1p_Usa1p_Der1p, no gene assigned.
- KLMA 60077 DSB misf G6 -> KLMA 60077 misfolding in the cytoplasm. KLMA 60077 DSB ERAD sec Dsk2p Rad23p Uba1p complex, no gene assigned.
- KLMA 60077 misfolding -> KLMA 60077 subunit in the cytoplasm. KLMA_60077_degradation_misfolding_c, no gene assigned.
- 135 ATP + 135 H2O + KLMA 60077 subunit -> 135 H+ + 135 ADP + 135 phosphate + 5 L-glycine + 5 L-serine + 5 L-glutamate + 2 L-glutamine + 8 L-aspartate + 16 L-alanine + 5 L-asparagine + L-arginine + 4 L-threonine + 2 L-cysteine + L-tryptophan + 5 L-methionine + 5 L-leucine + 12 L-valine + 6 L-isoleucine + 10 L-lysine + 4 L-proline + 7 L-phenylalanine + 2 L-tyrosine in the cytoplasm. r_KLMA_60077_subunit_degradation, no gene assigned.
- KLMA 60077 DSB[Golgi] -> KLMA 60077 DSB mature[Golgi] in the Golgi. KLMA_60077_DSB Mature, no gene assigned.
- KLMA 60086 peptide -> KLMA 60086 folding in the peroxisome. KLMA_60086 folding into p, no gene assigned.
- KLMA 60086 folding -> KLMA 60086 misfolding in the peroxisome. KLMA_60086 Misfolding, no gene assigned.
- KLMA 60086 misfolding -> KLMA 60086 subunit in the peroxisome. KLMA_60086 Misfolding, no gene assigned.
- KLMA 60090 peptide -> KLMA 60090 folding in the nucleus. KLMA_60090 folding into n, no gene assigned.
- KLMA 60090 folding -> KLMA 60090 misfolding in the nucleus. KLMA_60090 Misfolding, no gene assigned.
- KLMA 60090 misfolding -> KLMA 60090 subunit in the nucleus. KLMA_60090 Misfolding, no gene assigned.
- KLMA 60091 peptide -> KLMA 60091 folding in the mitochondrion. KLMA_60091 folding into m, no gene assigned.
- KLMA 60091 folding -> KLMA 60091 misfolding in the mitochondrion. KLMA_60091 Misfolding, no gene assigned.
- KLMA 60091 misfolding -> KLMA 60091 subunit in the mitochondrion. KLMA_60091 Misfolding, no gene assigned.
- KLMA_60104_misf -> KLMA_60104_misf_G1 in the endoplasmic reticulum. KLMA_60104_ERAD2B, no gene assigned.
- KLMA_60104_misf_G1 -> KLMA_60104_misf_G2 in the endoplasmic reticulum. KLMA_60104_ER no real function3, no gene assigned.
- KLMA_60104_misf_G2 -> KLMA_60104_misf_G3 in the endoplasmic reticulum. KLMA_60104_ER no real function4, no gene assigned.
- KLMA_60104_misf_G3 -> KLMA_60104_misf_G4 in the endoplasmic reticulum. KLMA 60104 GPImisfoldII, no gene assigned.
- KLMA_60104_misf_G4 -> KLMA_60104_misf_G5 in the endoplasmic reticulum. KLMA_60104_Survaliancecplx formation of misfoled protein_Yos9p_Hrd3p_Hrd1p_Usa1p_Der1p, no gene assigned.
- KLMA 60104 misf G6 -> KLMA 60104 misfolding in the cytoplasm. KLMA 60104 ERAD sec Dsk2p Rad23p Uba1p complex, no gene assigned.
- KLMA 60104 misfolding -> KLMA 60104 subunit in the cytoplasm. KLMA_60104_degradation_misfolding_c, no gene assigned.
- 583 ATP + 583 H2O + KLMA 60104 subunit -> 583 H+ + 583 ADP + 583 phosphate + 14 L-glycine + 41 L-serine + 38 L-glutamate + 27 L-glutamine + 18 L-aspartate + 34 L-alanine + 29 L-asparagine + 11 L-arginine + 33 L-threonine + 5 L-cysteine + 6 L-tryptophan + 11 L-methionine + 57 L-leucine + 24 L-valine + 21 L-isoleucine + 34 L-lysine + 15 L-proline + 4 L-histidine + 16 L-phenylalanine + 12 L-tyrosine in the cytoplasm. r_KLMA_60104_subunit_degradation, no gene assigned.
- KLMA_60104_misf -> KLMA_60104_misf2 in the endoplasmic reticulum. KLMA_60104_cycle_accumulation, no gene assigned.
- KLMA_60104[Golgi] -> KLMA 60104 mature[Golgi] in the Golgi. KLMA_60104 Mature, no gene assigned.
- KLMA_60113_M9_misf -> KLMA_60113_M9_misf_G1 in the endoplasmic reticulum. KLMA 60113 M9 ERAD2B, no gene assigned.
- KLMA_60113_M9_misf_G3 -> KLMA_60113_M9_misf_G4 in the endoplasmic reticulum. KLMA 60113 M9 GPImisfoldII, no gene assigned.
- KLMA_60113_M9_misf_G4 -> KLMA_60113_M9_misf_G5 in the endoplasmic reticulum. KLMA 60113 M9 sec Cue1p Ubc6p Ubc7p Hrd1p Hrd3p Der1p complex, no gene assigned.
- KLMA_60113_M9_misf_G4 -> KLMA_60113_M9_misf_G5 in the endoplasmic reticulum. KLMA 60113 M9 ERADM2 sec Cue1p Ubc6p Ubc7p Doa10p complex, no gene assigned.
- KLMA 60113 misfolding -> KLMA 60113 subunit in the cytoplasm. KLMA_60113_degradation_misfolding_c, no gene assigned.
- 514 ATP + 514 H2O + KLMA 60113 subunit -> 514 H+ + 514 ADP + 514 phosphate + 13 L-glycine + 31 L-serine + 8 L-glutamate + 15 L-glutamine + 10 L-aspartate + 21 L-alanine + 16 L-asparagine + 10 L-arginine + 24 L-threonine + 6 L-cysteine + 20 L-tryptophan + 5 L-methionine + 55 L-leucine + 24 L-valine + 38 L-isoleucine + 15 L-lysine + 19 L-proline + 7 L-histidine + 34 L-phenylalanine + 26 L-tyrosine in the cytoplasm. r_KLMA_60113_subunit_degradation, no gene assigned.
- KLMA_60113_M9_misf -> KLMA_60113_M9_misf2 in the endoplasmic reticulum. KLMA 60113 M9 cycle accumulation, no gene assigned.
- 2 GDP-alpha-D-mannose[Golgi] + KLMA 60113 M8[Golgi] -> 2 GDP[Golgi] + KLMA 60113 M8 GNG G1[Golgi] in the Golgi. KLMA 60113 M8 GLNG Golgi N linked glycosylation I sec Och1p complex, no gene assigned.
- 2 GDP-alpha-D-mannose[Golgi] + KLMA 60113 M8 GNG G1[Golgi] -> 2 GDP[Golgi] + KLMA 60113 M8 GNG G2[Golgi] in the Golgi. KLMA 60113 M8 GLNG Golgi N linked glycosylation II sec MPOLI complex, no gene assigned.
- 15.6 GDP-alpha-D-mannose[Golgi] + KLMA 60113 M8 GNG G2[Golgi] -> 15.6 GDP[Golgi] + KLMA 60113 M8 GNG G3[Golgi] in the Golgi. KLMA 60113 M8 GLNG Golgi N linked glycosylation III sec MPoLII complex, no gene assigned.
- 2 GDP-alpha-D-mannose[Golgi] + KLMA 60113 M8 GNG G3[Golgi] -> 2 GDP[Golgi] + KLMA 60113 M8 GNG G4[Golgi] in the Golgi. KLMA 60113 M8 GLNG Golgi N linked glycosylation II sec Mnn1p Mnn2p Mnn5p complex, no gene assigned.
- KLMA 60113 M8 GNG G4[Golgi] -> KLMA 60113 M8 GNG G4 mature[Golgi] in the Golgi. KLMA_60113_M8_GNG_G4 Mature, no gene assigned.
- KLMA 60114 peptide -> KLMA 60114 folding in the nucleus. KLMA_60114 folding into n, no gene assigned.
- KLMA 60114 folding -> KLMA 60114 misfolding in the nucleus. KLMA_60114 Misfolding, no gene assigned.
- KLMA 60114 misfolding -> KLMA 60114 subunit in the nucleus. KLMA_60114 Misfolding, no gene assigned.
- KLMA_60164_misf -> KLMA_60164_misf_G1 in the endoplasmic reticulum. KLMA_60164_ERAD2B, no gene assigned.
- KLMA_60164_misf_G1 -> KLMA_60164_misf_G2 in the endoplasmic reticulum. KLMA_60164_ER no real function3, no gene assigned.
- KLMA_60164_misf_G2 -> KLMA_60164_misf_G3 in the endoplasmic reticulum. KLMA_60164_ER no real function4, no gene assigned.
- KLMA_60164_misf_G3 -> KLMA_60164_misf_G4 in the endoplasmic reticulum. KLMA 60164 GPImisfoldII, no gene assigned.
- KLMA_60164_misf_G4 -> KLMA_60164_misf_G5 in the endoplasmic reticulum. KLMA_60164_Survaliancecplx formation of misfoled protein_Yos9p_Hrd3p_Hrd1p_Usa1p_Der1p, no gene assigned.
- KLMA 60164 misf G6 -> KLMA 60164 misfolding in the cytoplasm. KLMA 60164 ERAD sec Dsk2p Rad23p Uba1p complex, no gene assigned.
- KLMA 60164 misfolding -> KLMA 60164 subunit in the cytoplasm. KLMA_60164_degradation_misfolding_c, no gene assigned.
- 349 ATP + 349 H2O + KLMA 60164 subunit -> 349 H+ + 349 ADP + 349 phosphate + 16 L-glycine + 18 L-serine + 15 L-glutamate + 14 L-glutamine + 20 L-aspartate + 24 L-alanine + 15 L-asparagine + 11 L-arginine + 11 L-threonine + 6 L-cysteine + 8 L-tryptophan + 5 L-methionine + 13 L-leucine + 18 L-valine + 16 L-isoleucine + 23 L-lysine + 19 L-proline + 4 L-histidine + 8 L-phenylalanine + 6 L-tyrosine in the cytoplasm. r_KLMA_60164_subunit_degradation, no gene assigned.
- KLMA_60164_misf -> KLMA_60164_misf2 in the endoplasmic reticulum. KLMA_60164_cycle_accumulation, no gene assigned.
- KLMA_60164[Golgi] -> KLMA 60164 mature[Golgi] in the Golgi. KLMA_60164 Mature, no gene assigned.
- KLMA 60167 peptide -> KLMA 60167 folding in the mitochondrion. KLMA_60167 folding into m, no gene assigned.
- KLMA 60167 folding -> KLMA 60167 misfolding in the mitochondrion. KLMA_60167 Misfolding, no gene assigned.
- KLMA 60167 misfolding -> KLMA 60167 subunit in the mitochondrion. KLMA_60167 Misfolding, no gene assigned.
- KLMA_60180_M9_misf -> KLMA_60180_M9_misf_G1 in the endoplasmic reticulum. KLMA 60180 M9 ERAD2B, no gene assigned.
- KLMA_60180_M9_misf_G3 -> KLMA_60180_M9_misf_G4 in the endoplasmic reticulum. KLMA 60180 M9 GPImisfoldII, no gene assigned.
- KLMA_60180_M9_misf_G4 -> KLMA_60180_M9_misf_G5 in the endoplasmic reticulum. KLMA_60180_M9_Survaliancecplx formation of misfoled protein_Yos9p_Hrd3p_Hrd1p_Usa1p_Der1p, no gene assigned.
- KLMA 60180 misfolding -> KLMA 60180 subunit in the cytoplasm. KLMA_60180_degradation_misfolding_c, no gene assigned.
- 769 ATP + 769 H2O + KLMA 60180 subunit -> 769 H+ + 769 ADP + 769 phosphate + 48 L-glycine + 52 L-serine + 35 L-glutamate + 24 L-glutamine + 27 L-aspartate + 47 L-alanine + 24 L-asparagine + 23 L-arginine + 34 L-threonine + 9 L-cysteine + 9 L-tryptophan + 15 L-methionine + 56 L-leucine + 35 L-valine + 45 L-isoleucine + 25 L-lysine + 22 L-proline + 7 L-histidine + 41 L-phenylalanine + 15 L-tyrosine in the cytoplasm. r_KLMA_60180_subunit_degradation, no gene assigned.
- KLMA_60180_M9_misf -> KLMA_60180_M9_misf2 in the endoplasmic reticulum. KLMA 60180 M9 cycle accumulation, no gene assigned.
- GDP-alpha-D-mannose[Golgi] + KLMA 60180 M8[Golgi] -> GDP[Golgi] + KLMA 60180 M8 GNG G1[Golgi] in the Golgi. KLMA 60180 M8 GLNG Golgi N linked glycosylation I sec Och1p complex, no gene assigned.
- GDP-alpha-D-mannose[Golgi] + KLMA 60180 M8 GNG G1[Golgi] -> GDP[Golgi] + KLMA 60180 M8 GNG G2[Golgi] in the Golgi. KLMA 60180 M8 GLNG Golgi N linked glycosylation II sec MPOLI complex, no gene assigned.
- 7.8 GDP-alpha-D-mannose[Golgi] + KLMA 60180 M8 GNG G2[Golgi] -> 7.8 GDP[Golgi] + KLMA 60180 M8 GNG G3[Golgi] in the Golgi. KLMA 60180 M8 GLNG Golgi N linked glycosylation III sec MPoLII complex, no gene assigned.
- GDP-alpha-D-mannose[Golgi] + KLMA 60180 M8 GNG G3[Golgi] -> GDP[Golgi] + KLMA 60180 M8 GNG G4[Golgi] in the Golgi. KLMA 60180 M8 GLNG Golgi N linked glycosylation II sec Mnn1p Mnn2p Mnn5p complex, no gene assigned.
- KLMA 60180 M8 GNG G4[Golgi] -> KLMA 60180 M8 GNG G4 mature[Golgi] in the Golgi. KLMA_60180_M8_GNG_G4 Mature, no gene assigned.
- KLMA_60181_M9_misf -> KLMA_60181_M9_misf_G1 in the endoplasmic reticulum. KLMA 60181 M9 ERAD2B, no gene assigned.
- KLMA_60181_M9_misf_G3 -> KLMA_60181_M9_misf_G4 in the endoplasmic reticulum. KLMA 60181 M9 GPImisfoldII, no gene assigned.
- KLMA_60181_M9_misf_G4 -> KLMA_60181_M9_misf_G5 in the endoplasmic reticulum. KLMA_60181_M9_Survaliancecplx formation of misfoled protein_Yos9p_Hrd3p_Hrd1p_Usa1p_Der1p, no gene assigned.
- KLMA 60181 misfolding -> KLMA 60181 subunit in the cytoplasm. KLMA_60181_degradation_misfolding_c, no gene assigned.
- 577 ATP + 577 H2O + KLMA 60181 subunit -> 577 H+ + 577 ADP + 577 phosphate + 32 L-glycine + 31 L-serine + 19 L-glutamate + 17 L-glutamine + 32 L-aspartate + 46 L-alanine + 25 L-asparagine + 12 L-arginine + 29 L-threonine + 7 L-cysteine + 3 L-tryptophan + 10 L-methionine + 40 L-leucine + 40 L-valine + 28 L-isoleucine + 31 L-lysine + 13 L-proline + 5 L-histidine + 17 L-phenylalanine + 8 L-tyrosine in the cytoplasm. r_KLMA_60181_subunit_degradation, no gene assigned.
- KLMA_60181_M9_misf -> KLMA_60181_M9_misf2 in the endoplasmic reticulum. KLMA 60181 M9 cycle accumulation, no gene assigned.
- 4 GDP-alpha-D-mannose[Golgi] + KLMA 60181 M8[Golgi] -> 4 GDP[Golgi] + KLMA 60181 M8 GNG G1[Golgi] in the Golgi. KLMA 60181 M8 GLNG Golgi N linked glycosylation I sec Och1p complex, no gene assigned.
- 4 GDP-alpha-D-mannose[Golgi] + KLMA 60181 M8 GNG G1[Golgi] -> 4 GDP[Golgi] + KLMA 60181 M8 GNG G2[Golgi] in the Golgi. KLMA 60181 M8 GLNG Golgi N linked glycosylation II sec MPOLI complex, no gene assigned.
- 31.2 GDP-alpha-D-mannose[Golgi] + KLMA 60181 M8 GNG G2[Golgi] -> 31.2 GDP[Golgi] + KLMA 60181 M8 GNG G3[Golgi] in the Golgi. KLMA 60181 M8 GLNG Golgi N linked glycosylation III sec MPoLII complex, no gene assigned.
- 4 GDP-alpha-D-mannose[Golgi] + KLMA 60181 M8 GNG G3[Golgi] -> 4 GDP[Golgi] + KLMA 60181 M8 GNG G4[Golgi] in the Golgi. KLMA 60181 M8 GLNG Golgi N linked glycosylation II sec Mnn1p Mnn2p Mnn5p complex, no gene assigned.
- KLMA 60181 M8 GNG G4[Golgi] -> KLMA 60181 M8 GNG G4 mature[Golgi] in the Golgi. KLMA_60181_M8_GNG_G4 Mature, no gene assigned.
- KLMA_60187_OG_M1_M9_misf -> KLMA_60187_OG_M1_M9_misf_G1 in the endoplasmic reticulum. KLMA 60187 OG M1 M9 ERAD2B, no gene assigned.
- KLMA_60187_OG_M1_M9_misf_G3 -> KLMA_60187_OG_M1_M9_misf_G4 in the endoplasmic reticulum. KLMA 60187 OG M1 M9 GPImisfoldII, no gene assigned.
- KLMA_60187_OG_M1_M9_misf_G4 -> KLMA_60187_OG_M1_M9_misf_G5 in the endoplasmic reticulum. KLMA_60187_OG_M1_M9_Survaliancecplx formation of misfoled protein_Yos9p_Hrd3p_Hrd1p_Usa1p_Der1p, no gene assigned.
- KLMA 60187 misfolding -> KLMA 60187 subunit in the cytoplasm. KLMA_60187_degradation_misfolding_c, no gene assigned.
- 785 ATP + 785 H2O + KLMA 60187 subunit -> 785 H+ + 785 ADP + 785 phosphate + 41 L-glycine + 19 L-serine + 37 L-glutamate + 18 L-glutamine + 52 L-aspartate + 22 L-alanine + 47 L-asparagine + 11 L-arginine + 46 L-threonine + 5 L-cysteine + 9 L-tryptophan + 20 L-methionine + 43 L-leucine + 57 L-valine + 30 L-isoleucine + 39 L-lysine + 31 L-proline + 21 L-histidine + 29 L-phenylalanine + 28 L-tyrosine in the cytoplasm. r_KLMA_60187_subunit_degradation, no gene assigned.
- KLMA_60187_OG_M1_M9_misf -> KLMA_60187_OG_M1_M9_misf2 in the endoplasmic reticulum. KLMA 60187 OG M1 M9 cycle accumulation, no gene assigned.
- 10 GDP-alpha-D-mannose[Golgi] + KLMA 60187 OG M1 M8[Golgi] -> 10 GDP[Golgi] + KLMA 60187 OG M1 M8 GNG G1[Golgi] in the Golgi. KLMA 60187 OG M1 M8 GLNG Golgi N linked glycosylation I sec Och1p complex, no gene assigned.
- 10 GDP-alpha-D-mannose[Golgi] + KLMA 60187 OG M1 M8 GNG G1[Golgi] -> 10 GDP[Golgi] + KLMA 60187 OG M1 M8 GNG G2[Golgi] in the Golgi. KLMA 60187 OG M1 M8 GLNG Golgi N linked glycosylation II sec MPOLI complex, no gene assigned.
- 78 GDP-alpha-D-mannose[Golgi] + KLMA 60187 OG M1 M8 GNG G2[Golgi] -> 78 GDP[Golgi] + KLMA 60187 OG M1 M8 GNG G3[Golgi] in the Golgi. KLMA 60187 OG M1 M8 GLNG Golgi N linked glycosylation III sec MPoLII complex, no gene assigned.
- 10 GDP-alpha-D-mannose[Golgi] + KLMA 60187 OG M1 M8 GNG G3[Golgi] -> 10 GDP[Golgi] + KLMA 60187 OG M1 M8 GNG G4[Golgi] in the Golgi. KLMA 60187 OG M1 M8 GLNG Golgi N linked glycosylation II sec Mnn1p Mnn2p Mnn5p complex, no gene assigned.
- 3 GDP-alpha-D-mannose[Golgi] + KLMA 60187 OG M1 M8 GNG G4[Golgi] -> 3 GDP[Golgi] + KLMA 60187 OG M1 M8 GNG G4 GOG G1[Golgi] in the Golgi. KLMA 60187 OG M1 M8 GNG G4 GLOG Golgi O linked manosylation I sec Kre2p ktr1p ktr3p complex, no gene assigned.
- 2 GDP-alpha-D-mannose[Golgi] + KLMA 60187 OG M1 M8 GNG G4 GOG G1[Golgi] -> 2 GDP[Golgi] + KLMA 60187 OG M1 M8 GNG G4 GOG G2[Golgi] in the Golgi. KLMA 60187 OG M1 M8 GNG G4 GLOG Golgi O linked manosylation II sec Mnn1p complex, no gene assigned.
- KLMA 60187 OG M1 M8 GNG G4 GOG G2[Golgi] -> KLMA 60187 OG M1 M8 GNG G4 GOG G2 mature[Golgi] in the Golgi. KLMA_60187_OG_M1_M8_GNG_G4_GOG_G2 Mature, no gene assigned.
- KLMA_60192_misf -> KLMA_60192_misf_G1 in the endoplasmic reticulum. KLMA_60192_ERAD2B, no gene assigned.
- KLMA_60192_misf_G1 -> KLMA_60192_misf_G2 in the endoplasmic reticulum. KLMA_60192_ER no real function3, no gene assigned.
- KLMA_60192_misf_G2 -> KLMA_60192_misf_G3 in the endoplasmic reticulum. KLMA_60192_ER no real function4, no gene assigned.
- KLMA_60192_misf_G3 -> KLMA_60192_misf_G4 in the endoplasmic reticulum. KLMA 60192 GPImisfoldII, no gene assigned.
- KLMA_60192_misf_G4 -> KLMA_60192_misf_G5 in the endoplasmic reticulum. KLMA_60192_Survaliancecplx formation of misfoled protein_Yos9p_Hrd3p_Hrd1p_Usa1p_Der1p, no gene assigned.
- KLMA 60192 misf G6 -> KLMA 60192 misfolding in the cytoplasm. KLMA 60192 ERAD sec Dsk2p Rad23p Uba1p complex, no gene assigned.
- KLMA 60192 misfolding -> KLMA 60192 subunit in the cytoplasm. KLMA_60192_degradation_misfolding_c, no gene assigned.
- 1131 ATP + 1131 H2O + KLMA 60192 subunit -> 1131 H+ + 1131 ADP + 1131 phosphate + 50 L-glycine + 73 L-serine + 62 L-glutamate + 30 L-glutamine + 46 L-aspartate + 49 L-alanine + 42 L-asparagine + 37 L-arginine + 38 L-threonine + 8 L-cysteine + 14 L-tryptophan + 32 L-methionine + 97 L-leucine + 63 L-valine + 61 L-isoleucine + 40 L-lysine + 25 L-proline + 23 L-histidine + 51 L-phenylalanine + 30 L-tyrosine in the cytoplasm. r_KLMA_60192_subunit_degradation, no gene assigned.
- KLMA_60192_misf -> KLMA_60192_misf2 in the endoplasmic reticulum. KLMA_60192_cycle_accumulation, no gene assigned.
- KLMA_60192[Golgi] -> KLMA 60192 mature[Golgi] in the Golgi. KLMA_60192 Mature, no gene assigned.
- KLMA_60198_misf -> KLMA_60198_misf_G1 in the endoplasmic reticulum. KLMA_60198_ERAD2B, no gene assigned.
- KLMA_60198_misf_G1 -> KLMA_60198_misf_G2 in the endoplasmic reticulum. KLMA_60198_ER no real function3, no gene assigned.
- KLMA_60198_misf_G2 -> KLMA_60198_misf_G3 in the endoplasmic reticulum. KLMA_60198_ER no real function4, no gene assigned.
- KLMA_60198_misf_G3 -> KLMA_60198_misf_G4 in the endoplasmic reticulum. KLMA 60198 GPImisfoldII, no gene assigned.
- KLMA_60198_misf_G4 -> KLMA_60198_misf_G5 in the endoplasmic reticulum. KLMA 60198 sec Cue1p Ubc6p Ubc7p Hrd1p Hrd3p Der1p complex, no gene assigned.
- KLMA_60198_misf_G4 -> KLMA_60198_misf_G5 in the endoplasmic reticulum. KLMA_60198_ERADM2_sec_Cue1p_Ubc6p_Ubc7p_Doa10p_complex, no gene assigned.
- KLMA 60198 misf G6 -> KLMA 60198 misfolding in the cytoplasm. KLMA 60198 ERAD sec Dsk2p Rad23p Uba1p complex, no gene assigned.
- KLMA 60198 misfolding -> KLMA 60198 subunit in the cytoplasm. KLMA_60198_degradation_misfolding_c, no gene assigned.
- 63 ATP + 63 H2O + KLMA 60198 subunit -> 63 H+ + 63 ADP + 63 phosphate + 5 L-glycine + L-glutamate + 3 L-glutamine + 3 L-alanine + L-asparagine + L-arginine + L-threonine + L-cysteine + L-methionine + 4 L-leucine + 6 L-valine + 8 L-isoleucine + 7 L-lysine + 2 L-proline + L-histidine + 2 L-phenylalanine + 3 L-tyrosine in the cytoplasm. r_KLMA_60198_subunit_degradation, no gene assigned.
- KLMA_60198_misf -> KLMA_60198_misf2 in the endoplasmic reticulum. KLMA_60198_cycle_accumulation, no gene assigned.
- KLMA_60198[Golgi] -> KLMA 60198 mature[Golgi] in the Golgi. KLMA_60198 Mature, no gene assigned.
- KLMA_60221_misf -> KLMA_60221_misf_G1 in the endoplasmic reticulum. KLMA_60221_ERAD2B, no gene assigned.
- KLMA_60221_misf_G1 -> KLMA_60221_misf_G2 in the endoplasmic reticulum. KLMA_60221_ER no real function3, no gene assigned.
- KLMA_60221_misf_G2 -> KLMA_60221_misf_G3 in the endoplasmic reticulum. KLMA_60221_ER no real function4, no gene assigned.
- KLMA_60221_misf_G3 -> KLMA_60221_misf_G4 in the endoplasmic reticulum. KLMA 60221 GPImisfoldII, no gene assigned.
- KLMA_60221_misf_G4 -> KLMA_60221_misf_G5 in the endoplasmic reticulum. KLMA_60221_Survaliancecplx formation of misfoled protein_Yos9p_Hrd3p_Hrd1p_Usa1p_Der1p, no gene assigned.
- KLMA 60221 misf G6 -> KLMA 60221 misfolding in the cytoplasm. KLMA 60221 ERAD sec Dsk2p Rad23p Uba1p complex, no gene assigned.
- KLMA 60221 misfolding -> KLMA 60221 subunit in the cytoplasm. KLMA_60221_degradation_misfolding_c, no gene assigned.
- 744 ATP + 744 H2O + KLMA 60221 subunit -> 744 H+ + 744 ADP + 744 phosphate + 50 L-glycine + 46 L-serine + 21 L-glutamate + 12 L-glutamine + 18 L-aspartate + 48 L-alanine + 24 L-asparagine + 21 L-arginine + 32 L-threonine + 15 L-cysteine + 15 L-tryptophan + 7 L-methionine + 54 L-leucine + 49 L-valine + 47 L-isoleucine + 22 L-lysine + 22 L-proline + 10 L-histidine + 34 L-phenylalanine + 27 L-tyrosine in the cytoplasm. r_KLMA_60221_subunit_degradation, no gene assigned.
- KLMA_60221_misf -> KLMA_60221_misf2 in the endoplasmic reticulum. KLMA_60221_cycle_accumulation, no gene assigned.
- KLMA_60221[Golgi] -> KLMA 60221 mature[Golgi] in the Golgi. KLMA_60221 Mature, no gene assigned.
- KLMA 60226 peptide -> KLMA 60226 folding in the mitochondrion. KLMA_60226 folding into m, no gene assigned.
- KLMA 60226 folding -> KLMA 60226 misfolding in the mitochondrion. KLMA_60226 Misfolding, no gene assigned.
- KLMA 60226 misfolding -> KLMA 60226 subunit in the mitochondrion. KLMA_60226 Misfolding, no gene assigned.
- KLMA 60243 peptide -> KLMA 60243 folding in the peroxisome. KLMA_60243 folding into p, no gene assigned.
- KLMA 60243 folding -> KLMA 60243 misfolding in the peroxisome. KLMA_60243 Misfolding, no gene assigned.
- KLMA 60243 misfolding -> KLMA 60243 subunit in the peroxisome. KLMA_60243 Misfolding, no gene assigned.
- KLMA 60252 peptide -> KLMA 60252 folding in the nucleus. KLMA_60252 folding into n, no gene assigned.
- KLMA 60252 folding -> KLMA 60252 misfolding in the nucleus. KLMA_60252 Misfolding, no gene assigned.
- KLMA 60252 misfolding -> KLMA 60252 subunit in the nucleus. KLMA_60252 Misfolding, no gene assigned.
- KLMA_60256_M9_misf -> KLMA_60256_M9_misf_G1 in the endoplasmic reticulum. KLMA 60256 M9 ERAD2B, no gene assigned.
- KLMA_60256_M9_misf_G3 -> KLMA_60256_M9_misf_G4 in the endoplasmic reticulum. KLMA 60256 M9 GPImisfoldII, no gene assigned.
- KLMA_60256_M9_misf_G4 -> KLMA_60256_M9_misf_G5 in the endoplasmic reticulum. KLMA_60256_M9_Survaliancecplx formation of misfoled protein_Yos9p_Hrd3p_Hrd1p_Usa1p_Der1p, no gene assigned.
- KLMA 60256 misfolding -> KLMA 60256 subunit in the cytoplasm. KLMA_60256_degradation_misfolding_c, no gene assigned.
- 822 ATP + 822 H2O + KLMA 60256 subunit -> 822 H+ + 822 ADP + 822 phosphate + 48 L-glycine + 48 L-serine + 24 L-glutamate + 21 L-glutamine + 26 L-aspartate + 43 L-alanine + 31 L-asparagine + 26 L-arginine + 49 L-threonine + 13 L-cysteine + 10 L-tryptophan + 19 L-methionine + 71 L-leucine + 54 L-valine + 34 L-isoleucine + 30 L-lysine + 22 L-proline + 7 L-histidine + 37 L-phenylalanine + 21 L-tyrosine in the cytoplasm. r_KLMA_60256_subunit_degradation, no gene assigned.
- KLMA_60256_M9_misf -> KLMA_60256_M9_misf2 in the endoplasmic reticulum. KLMA 60256 M9 cycle accumulation, no gene assigned.
- 4 GDP-alpha-D-mannose[Golgi] + KLMA 60256 M8[Golgi] -> 4 GDP[Golgi] + KLMA 60256 M8 GNG G1[Golgi] in the Golgi. KLMA 60256 M8 GLNG Golgi N linked glycosylation I sec Och1p complex, no gene assigned.
- 4 GDP-alpha-D-mannose[Golgi] + KLMA 60256 M8 GNG G1[Golgi] -> 4 GDP[Golgi] + KLMA 60256 M8 GNG G2[Golgi] in the Golgi. KLMA 60256 M8 GLNG Golgi N linked glycosylation II sec MPOLI complex, no gene assigned.
- 31.2 GDP-alpha-D-mannose[Golgi] + KLMA 60256 M8 GNG G2[Golgi] -> 31.2 GDP[Golgi] + KLMA 60256 M8 GNG G3[Golgi] in the Golgi. KLMA 60256 M8 GLNG Golgi N linked glycosylation III sec MPoLII complex, no gene assigned.
- 4 GDP-alpha-D-mannose[Golgi] + KLMA 60256 M8 GNG G3[Golgi] -> 4 GDP[Golgi] + KLMA 60256 M8 GNG G4[Golgi] in the Golgi. KLMA 60256 M8 GLNG Golgi N linked glycosylation II sec Mnn1p Mnn2p Mnn5p complex, no gene assigned.
- KLMA 60256 M8 GNG G4[Golgi] -> KLMA 60256 M8 GNG G4 mature[Golgi] in the Golgi. KLMA_60256_M8_GNG_G4 Mature, no gene assigned.
- KLMA_60263_M9_misf -> KLMA_60263_M9_misf_G1 in the endoplasmic reticulum. KLMA 60263 M9 ERAD2B, no gene assigned.
- KLMA_60263_M9_misf_G3 -> KLMA_60263_M9_misf_G4 in the endoplasmic reticulum. KLMA 60263 M9 GPImisfoldII, no gene assigned.
- KLMA_60263_M9_misf_G4 -> KLMA_60263_M9_misf_G5 in the endoplasmic reticulum. KLMA 60263 M9 sec Cue1p Ubc6p Ubc7p Hrd1p Hrd3p Der1p complex, no gene assigned.
- KLMA_60263_M9_misf_G4 -> KLMA_60263_M9_misf_G5 in the endoplasmic reticulum. KLMA 60263 M9 ERADM2 sec Cue1p Ubc6p Ubc7p Doa10p complex, no gene assigned.
- KLMA 60263 misfolding -> KLMA 60263 subunit in the cytoplasm. KLMA_60263_degradation_misfolding_c, no gene assigned.
- 481 ATP + 481 H2O + KLMA 60263 subunit -> 481 H+ + 481 ADP + 481 phosphate + 24 L-glycine + 29 L-serine + 18 L-glutamate + 11 L-glutamine + 10 L-aspartate + 15 L-alanine + 15 L-asparagine + 9 L-arginine + 20 L-threonine + 5 L-cysteine + 6 L-tryptophan + 12 L-methionine + 42 L-leucine + 31 L-valine + 28 L-isoleucine + 12 L-lysine + 15 L-proline + 12 L-histidine + 42 L-phenylalanine + 15 L-tyrosine in the cytoplasm. r_KLMA_60263_subunit_degradation, no gene assigned.
- KLMA_60263_M9_misf -> KLMA_60263_M9_misf2 in the endoplasmic reticulum. KLMA 60263 M9 cycle accumulation, no gene assigned.
- 2 GDP-alpha-D-mannose[Golgi] + KLMA 60263 M8[Golgi] -> 2 GDP[Golgi] + KLMA 60263 M8 GNG G1[Golgi] in the Golgi. KLMA 60263 M8 GLNG Golgi N linked glycosylation I sec Och1p complex, no gene assigned.
- 2 GDP-alpha-D-mannose[Golgi] + KLMA 60263 M8 GNG G1[Golgi] -> 2 GDP[Golgi] + KLMA 60263 M8 GNG G2[Golgi] in the Golgi. KLMA 60263 M8 GLNG Golgi N linked glycosylation II sec MPOLI complex, no gene assigned.
- 15.6 GDP-alpha-D-mannose[Golgi] + KLMA 60263 M8 GNG G2[Golgi] -> 15.6 GDP[Golgi] + KLMA 60263 M8 GNG G3[Golgi] in the Golgi. KLMA 60263 M8 GLNG Golgi N linked glycosylation III sec MPoLII complex, no gene assigned.
- 2 GDP-alpha-D-mannose[Golgi] + KLMA 60263 M8 GNG G3[Golgi] -> 2 GDP[Golgi] + KLMA 60263 M8 GNG G4[Golgi] in the Golgi. KLMA 60263 M8 GLNG Golgi N linked glycosylation II sec Mnn1p Mnn2p Mnn5p complex, no gene assigned.
- KLMA 60263 M8 GNG G4[Golgi] -> KLMA 60263 M8 GNG G4 mature[Golgi] in the Golgi. KLMA_60263_M8_GNG_G4 Mature, no gene assigned.
- KLMA_60263_mature -> KLMA_60263_folding in the endoplasmic reticulum. KLMA_60263_M8_GNG_G4_mature_GLER3_final demand, no gene assigned.
- KLMA 60271 peptide -> KLMA 60271 folding in the mitochondrion. KLMA_60271 folding into m, no gene assigned.
- KLMA 60271 folding -> KLMA 60271 misfolding in the mitochondrion. KLMA_60271 Misfolding, no gene assigned.
- KLMA 60271 misfolding -> KLMA 60271 subunit in the mitochondrion. KLMA_60271 Misfolding, no gene assigned.
- KLMA_60275_misf -> KLMA_60275_misf_G1 in the endoplasmic reticulum. KLMA_60275_ERAD2B, no gene assigned.
- KLMA_60275_misf_G1 -> KLMA_60275_misf_G2 in the endoplasmic reticulum. KLMA_60275_ER no real function3, no gene assigned.
- KLMA_60275_misf_G2 -> KLMA_60275_misf_G3 in the endoplasmic reticulum. KLMA_60275_ER no real function4, no gene assigned.
- KLMA_60275_misf_G3 -> KLMA_60275_misf_G4 in the endoplasmic reticulum. KLMA 60275 GPImisfoldII, no gene assigned.
- KLMA_60275_misf_G4 -> KLMA_60275_misf_G5 in the endoplasmic reticulum. KLMA_60275_Survaliancecplx formation of misfoled protein_Yos9p_Hrd3p_Hrd1p_Usa1p_Der1p, no gene assigned.
- KLMA 60275 misf G6 -> KLMA 60275 misfolding in the cytoplasm. KLMA 60275 ERAD sec Dsk2p Rad23p Uba1p complex, no gene assigned.
- KLMA 60275 misfolding -> KLMA 60275 subunit in the cytoplasm. KLMA_60275_degradation_misfolding_c, no gene assigned.
- 581 ATP + 581 H2O + KLMA 60275 subunit -> 581 H+ + 581 ADP + 581 phosphate + 25 L-glycine + 27 L-serine + 18 L-glutamate + 11 L-glutamine + 16 L-aspartate + 26 L-alanine + 20 L-asparagine + 14 L-arginine + 32 L-threonine + 11 L-cysteine + 5 L-tryptophan + 10 L-methionine + 50 L-leucine + 31 L-valine + 36 L-isoleucine + 31 L-lysine + 16 L-proline + 11 L-histidine + 39 L-phenylalanine + 19 L-tyrosine in the cytoplasm. r_KLMA_60275_subunit_degradation, no gene assigned.
- KLMA_60275_misf -> KLMA_60275_misf2 in the endoplasmic reticulum. KLMA_60275_cycle_accumulation, no gene assigned.
- KLMA_60275[Golgi] -> KLMA 60275 mature[Golgi] in the Golgi. KLMA_60275 Mature, no gene assigned.
- KLMA_60281_GPI_G6_M9_misf -> KLMA_60281_GPI_G6_M9_misf_G1 in the endoplasmic reticulum. KLMA 60281 GPI G6 M9 ERAD2B, no gene assigned.
- KLMA_60281_GPI_G6_M9_misf_G4 -> KLMA_60281_GPI_G6_M9_misf_G5 in the endoplasmic reticulum. KLMA 60281 GPI G6 M9 sec Cue1p Ubc6p Ubc7p Hrd1p Hrd3p Der1p complex, no gene assigned.
- KLMA_60281_GPI_G6_M9_misf_G4 -> KLMA_60281_GPI_G6_M9_misf_G5 in the endoplasmic reticulum. KLMA 60281 GPI G6 M9 ERADM2 sec Cue1p Ubc6p Ubc7p Doa10p complex, no gene assigned.
- KLMA 60281 misfolding -> KLMA 60281 subunit in the cytoplasm. KLMA_60281_degradation_misfolding_c, no gene assigned.
- 500 ATP + 500 H2O + KLMA 60281 subunit -> 500 H+ + 500 ADP + 500 phosphate + 19 L-glycine + 32 L-serine + 28 L-glutamate + 11 L-glutamine + 22 L-aspartate + 19 L-alanine + 19 L-asparagine + 15 L-arginine + 20 L-threonine + 11 L-cysteine + 5 L-tryptophan + 7 L-methionine + 37 L-leucine + 23 L-valine + 34 L-isoleucine + 21 L-lysine + 17 L-proline + 9 L-histidine + 23 L-phenylalanine + 14 L-tyrosine in the cytoplasm. r_KLMA_60281_subunit_degradation, no gene assigned.
- KLMA_60281_GPI_G6_M9_misf -> KLMA_60281_GPI_G6_M9_misf2 in the endoplasmic reticulum. KLMA 60281 GPI G6 M9 cycle accumulation, no gene assigned.
- GDP-alpha-D-mannose[Golgi] + KLMA 60281 GPI G6 M8[Golgi] -> GDP[Golgi] + KLMA 60281 GPI G6 M8 GNG G1[Golgi] in the Golgi. KLMA 60281 GPI G6 M8 GLNG Golgi N linked glycosylation I sec Och1p complex, no gene assigned.
- GDP-alpha-D-mannose[Golgi] + KLMA 60281 GPI G6 M8 GNG G1[Golgi] -> GDP[Golgi] + KLMA 60281 GPI G6 M8 GNG G2[Golgi] in the Golgi. KLMA 60281 GPI G6 M8 GLNG Golgi N linked glycosylation II sec MPOLI complex, no gene assigned.
- 7.8 GDP-alpha-D-mannose[Golgi] + KLMA 60281 GPI G6 M8 GNG G2[Golgi] -> 7.8 GDP[Golgi] + KLMA 60281 GPI G6 M8 GNG G3[Golgi] in the Golgi. KLMA 60281 GPI G6 M8 GLNG Golgi N linked glycosylation III sec MPoLII complex, no gene assigned.
- GDP-alpha-D-mannose[Golgi] + KLMA 60281 GPI G6 M8 GNG G3[Golgi] -> GDP[Golgi] + KLMA 60281 GPI G6 M8 GNG G4[Golgi] in the Golgi. KLMA 60281 GPI G6 M8 GLNG Golgi N linked glycosylation II sec Mnn1p Mnn2p Mnn5p complex, no gene assigned.
- KLMA 60281 GPI G6 M8 GNG G4[Golgi] -> KLMA 60281 GPI G6 M8 GNG G4 mature[Golgi] in the Golgi. KLMA_60281_GPI_G6_M8_GNG_G4 Mature, no gene assigned.
- KLMA_60281_mature -> KLMA_60281_folding in the endoplasmic reticulum. KLMA_60281_GPI_G6_M8_GNG_G4_mature_GLER3_final demand, no gene assigned.
- KLMA 60284 peptide -> KLMA 60284 folding in the nucleus. KLMA_60284 folding into n, no gene assigned.
- KLMA 60284 folding -> KLMA 60284 misfolding in the nucleus. KLMA_60284 Misfolding, no gene assigned.
- KLMA 60284 misfolding -> KLMA 60284 subunit in the nucleus. KLMA_60284 Misfolding, no gene assigned.
- KLMA_60294_misf -> KLMA_60294_misf_G1 in the endoplasmic reticulum. KLMA_60294_ERAD2B, no gene assigned.
- KLMA_60294_misf_G1 -> KLMA_60294_misf_G2 in the endoplasmic reticulum. KLMA_60294_ER no real function3, no gene assigned.
- KLMA_60294_misf_G2 -> KLMA_60294_misf_G3 in the endoplasmic reticulum. KLMA_60294_ER no real function4, no gene assigned.
- KLMA_60294_misf_G3 -> KLMA_60294_misf_G4 in the endoplasmic reticulum. KLMA 60294 GPImisfoldII, no gene assigned.
- KLMA_60294_misf_G4 -> KLMA_60294_misf_G5 in the endoplasmic reticulum. KLMA_60294_Survaliancecplx formation of misfoled protein_Yos9p_Hrd3p_Hrd1p_Usa1p_Der1p, no gene assigned.
- KLMA 60294 misf G6 -> KLMA 60294 misfolding in the cytoplasm. KLMA 60294 ERAD sec Dsk2p Rad23p Uba1p complex, no gene assigned.
- KLMA 60294 misfolding -> KLMA 60294 subunit in the cytoplasm. KLMA_60294_degradation_misfolding_c, no gene assigned.
- 235 ATP + 235 H2O + KLMA 60294 subunit -> 235 H+ + 235 ADP + 235 phosphate + 12 L-glycine + 16 L-serine + 6 L-glutamate + L-glutamine + 7 L-aspartate + 14 L-alanine + 5 L-asparagine + 9 L-arginine + 11 L-threonine + L-cysteine + 4 L-tryptophan + 4 L-methionine + 21 L-leucine + 8 L-valine + 17 L-isoleucine + 9 L-lysine + 14 L-proline + 4 L-histidine + 8 L-phenylalanine + 11 L-tyrosine in the cytoplasm. r_KLMA_60294_subunit_degradation, no gene assigned.
- KLMA_60294_misf -> KLMA_60294_misf2 in the endoplasmic reticulum. KLMA_60294_cycle_accumulation, no gene assigned.
- KLMA_60294[Golgi] -> KLMA 60294 mature[Golgi] in the Golgi. KLMA_60294 Mature, no gene assigned.
- KLMA_60323_M9_misf -> KLMA_60323_M9_misf_G1 in the endoplasmic reticulum. KLMA 60323 M9 ERAD2B, no gene assigned.
- KLMA_60323_M9_misf_G3 -> KLMA_60323_M9_misf_G4 in the endoplasmic reticulum. KLMA 60323 M9 GPImisfoldII, no gene assigned.
- KLMA_60323_M9_misf_G4 -> KLMA_60323_M9_misf_G5 in the endoplasmic reticulum. KLMA_60323_M9_Survaliancecplx formation of misfoled protein_Yos9p_Hrd3p_Hrd1p_Usa1p_Der1p, no gene assigned.
- KLMA 60323 misfolding -> KLMA 60323 subunit in the cytoplasm. KLMA_60323_degradation_misfolding_c, no gene assigned.
- 858 ATP + 858 H2O + KLMA 60323 subunit -> 858 H+ + 858 ADP + 858 phosphate + 44 L-glycine + 69 L-serine + 36 L-glutamate + 19 L-glutamine + 37 L-aspartate + 37 L-alanine + 34 L-asparagine + 40 L-arginine + 43 L-threonine + 7 L-cysteine + 2 L-tryptophan + 20 L-methionine + 56 L-leucine + 54 L-valine + 32 L-isoleucine + 28 L-lysine + 39 L-proline + 18 L-histidine + 28 L-phenylalanine + 18 L-tyrosine in the cytoplasm. r_KLMA_60323_subunit_degradation, no gene assigned.
- KLMA_60323_M9_misf -> KLMA_60323_M9_misf2 in the endoplasmic reticulum. KLMA 60323 M9 cycle accumulation, no gene assigned.
- 3 GDP-alpha-D-mannose[Golgi] + KLMA 60323 M8[Golgi] -> 3 GDP[Golgi] + KLMA 60323 M8 GNG G1[Golgi] in the Golgi. KLMA 60323 M8 GLNG Golgi N linked glycosylation I sec Och1p complex, no gene assigned.
- 3 GDP-alpha-D-mannose[Golgi] + KLMA 60323 M8 GNG G1[Golgi] -> 3 GDP[Golgi] + KLMA 60323 M8 GNG G2[Golgi] in the Golgi. KLMA 60323 M8 GLNG Golgi N linked glycosylation II sec MPOLI complex, no gene assigned.
- 23.4 GDP-alpha-D-mannose[Golgi] + KLMA 60323 M8 GNG G2[Golgi] -> 23.4 GDP[Golgi] + KLMA 60323 M8 GNG G3[Golgi] in the Golgi. KLMA 60323 M8 GLNG Golgi N linked glycosylation III sec MPoLII complex, no gene assigned.
- 3 GDP-alpha-D-mannose[Golgi] + KLMA 60323 M8 GNG G3[Golgi] -> 3 GDP[Golgi] + KLMA 60323 M8 GNG G4[Golgi] in the Golgi. KLMA 60323 M8 GLNG Golgi N linked glycosylation II sec Mnn1p Mnn2p Mnn5p complex, no gene assigned.
- KLMA 60323 M8 GNG G4[Golgi] -> KLMA 60323 M8 GNG G4 mature[Golgi] in the Golgi. KLMA_60323_M8_GNG_G4 Mature, no gene assigned.
- KLMA_60327_M9_misf -> KLMA_60327_M9_misf_G1 in the endoplasmic reticulum. KLMA 60327 M9 ERAD2B, no gene assigned.
- KLMA_60327_M9_misf_G3 -> KLMA_60327_M9_misf_G4 in the endoplasmic reticulum. KLMA 60327 M9 GPImisfoldII, no gene assigned.
- KLMA_60327_M9_misf_G4 -> KLMA_60327_M9_misf_G5 in the endoplasmic reticulum. KLMA_60327_M9_Survaliancecplx formation of misfoled protein_Yos9p_Hrd3p_Hrd1p_Usa1p_Der1p, no gene assigned.
- KLMA 60327 misfolding -> KLMA 60327 subunit in the cytoplasm. KLMA_60327_degradation_misfolding_c, no gene assigned.
- 880 ATP + 880 H2O + KLMA 60327 subunit -> 880 H+ + 880 ADP + 880 phosphate + 38 L-glycine + 30 L-serine + 37 L-glutamate + 20 L-glutamine + 48 L-aspartate + 46 L-alanine + 34 L-asparagine + 28 L-arginine + 46 L-threonine + 11 L-cysteine + 6 L-tryptophan + 19 L-methionine + 54 L-leucine + 48 L-valine + 36 L-isoleucine + 44 L-lysine + 45 L-proline + 18 L-histidine + 27 L-phenylalanine + 43 L-tyrosine in the cytoplasm. r_KLMA_60327_subunit_degradation, no gene assigned.
- KLMA_60327_M9_misf -> KLMA_60327_M9_misf2 in the endoplasmic reticulum. KLMA 60327 M9 cycle accumulation, no gene assigned.
- 2 GDP-alpha-D-mannose[Golgi] + KLMA 60327 M8[Golgi] -> 2 GDP[Golgi] + KLMA 60327 M8 GNG G1[Golgi] in the Golgi. KLMA 60327 M8 GLNG Golgi N linked glycosylation I sec Och1p complex, no gene assigned.
- 2 GDP-alpha-D-mannose[Golgi] + KLMA 60327 M8 GNG G1[Golgi] -> 2 GDP[Golgi] + KLMA 60327 M8 GNG G2[Golgi] in the Golgi. KLMA 60327 M8 GLNG Golgi N linked glycosylation II sec MPOLI complex, no gene assigned.
- 15.6 GDP-alpha-D-mannose[Golgi] + KLMA 60327 M8 GNG G2[Golgi] -> 15.6 GDP[Golgi] + KLMA 60327 M8 GNG G3[Golgi] in the Golgi. KLMA 60327 M8 GLNG Golgi N linked glycosylation III sec MPoLII complex, no gene assigned.
- 2 GDP-alpha-D-mannose[Golgi] + KLMA 60327 M8 GNG G3[Golgi] -> 2 GDP[Golgi] + KLMA 60327 M8 GNG G4[Golgi] in the Golgi. KLMA 60327 M8 GLNG Golgi N linked glycosylation II sec Mnn1p Mnn2p Mnn5p complex, no gene assigned.